One subsystem of AGORA2 Escherichia coli O157 H7 str G5101, a genome-scale metabolic model of Escherichia coli O157 H7 str G5101, version 2.01: 10 reactions and 12 genes.

- L-alanine <=> D-alanine in the cytosol. Alanine Racemase (EC 5.1.1.1), encoded by 926026.3.2902.peg or 926026.3.4373.peg. Rhea 20252; KEGG R00401; MetaNetX MNXR95693.
- 2 D-alanine + ATP => ADP + D-Alanyl-D-alanine + H+ + phosphate in the cytosol. D-alanine--D-alanine ligase (EC 6.3.2.4), no gene assigned. MetaNetX MNXR614.
- D-alanine + FAD + H2O => FADH2 + Ammonium + Pyruvate in the cytosol. D-Amino acid dehydrogenase (EC 1.4.99.1), encoded by ECO5101_RS02325. MetaNetX MNXR82105.
- N(omega)-(L-Arginino)succinate <=> L-arginine + Fumarate in the cytosol. Argininosuccinate Lyase (EC 4.3.2.1), encoded by 926026.3.2809_26.peg or 926026.3.4333_25.peg. Rhea 24023; KEGG R01086; MetaNetX MNXR95948.
- L-aspartate + ATP + L-citrulline => AMP + N(omega)-(L-Arginino)succinate + H+ + Diphosphate in the cytosol. Argininosuccinate Synthase (EC 6.3.4.5), encoded by 926026.3.1860_23.peg. Rhea 10935; KEGG R01954; MetaNetX MNXR95949.
- L-aspartate + ATP + L-glutamine + H2O => AMP + L-asparagine + L-glutamate + H+ + Diphosphate in the cytosol. Asparagine Synthase (Glutamine-Hydrolysing) (EC 6.3.5.4), encoded by 926026.3.3789_11.peg. Rhea 12231; KEGG R00578; MetaNetX MNXR96059.
- L-asparagine + H2O => L-aspartate + Ammonium in the cytosol. L-Asparagine Amidohydrolase / Cyanoamino Acid Metabolism / Nitrogen Metabolism Ec:3.5.1.1 Ec:3.5.1.38, encoded by 926026.3.1634_15.peg or 926026.3.348_16.peg. MetaNetX MNXR81754.
- L-aspartate + ATP + Ammonium => AMP + L-asparagine + H+ + Diphosphate in the cytosol. asparagine synthetase (EC 6.3.1.1), encoded by 926026.3.2591.peg. MetaNetX MNXR81756.
- L-aspartate => Fumarate + Ammonium in the cytosol. L-aspartase (EC 4.3.1.1), encoded by ECO5101_RS08860. Rhea 16604; KEGG R00490; MetaNetX MNXR96099.
- 2-Oxoglutarate + L-aspartate <=> L-glutamate + Oxaloacetate in the cytosol. Aspartate Transaminase (EC 2.6.1.1), encoded by 926026.3.4082.peg. Rhea 21827; KEGG R00355; MetaNetX MNXR96079.

Subsystem: Alanine and aspartate metabolism